AGORA2 Escherichia coli H397: Cell wall biosynthesis
Organism: Escherichia coli H397
39 reactions and 37 genes.

reaction | equation | compartment | EC | gene rule | PMID
CDPEAS: R07384 | CMP + 2 H+ + Plasmenylethanolamine <-> 1-Alkenyl-2-acylglycerol + CDP-ethanolamine(1-) | cytosol | - | WP_000964131.1 or ESPG_RS11835 | -
ETHAAL: Ethanolamine ammonia-lyase | Ethanolamine -> Acetaldehyde + Ammonium | cytosol | 4.3.1.7 | ESPG_RS23905 or (WP_000372316.1 or ESPG_RS23900) or (WP_000423737.1 or ESPG_RS13475) | -
ETHAP: Ethanolamine phosphorylase | Ethanolamine + phosphate -> (2-Aminoethyl)phosphonate + Hydrogen peroxide | cytosol | 4.99.1.- | ESPG_RS04690 | -
G1PACT: glucosamine-1-phosphate N-acetyltransferase | Acetyl-CoA + D-Glucosamine 1-phosphate -> N-Acetyl-D-glucosamine 1-phosphate + CoA + H+ | cytosol | 2.3.1.157 | 656398.3.4604_5_4.peg | -
GLNSP1: glutamine synthetase (uaaAgld) | ATP + Ammonium + Undecaprenyl-diphospho-N-acetylmuramoyl-(N-acetylglucosamine)-L-alanyl-D-glutamyl-L-lysyl-D-alanyl-D-alanine -> ADP + H+ + phosphate + Undecaprenyl-diphospho-N-acetylmuramoyl-(N-acetylglucosamine)-L-alanyl-D-glutaminyl-L-lysyl-D-alanyl-D-alanine | cytosol | 6.3.1.2 | ESPG_RS02110 | -
HBCD: 3-hydroxybutyryl-CoA dehydrogenase | 3-hydroxyadipyl-CoA + NAD+ -> 2 H+ + NADH + 3-Oxoadipyl-CoA | cytosol | 1.1.1.157 | - | -
HDG3PACT: Hexadecanoyl(palmitoyl)-glycerol-3-phosphate O-acyltransferase | Glycerol 3-phosphate + fa6coa,Iso-C16:0 CoA Isohexadecanoyl-CoA <-> 1-hexadecanoyl-sn-glycerol 3-phosphate + CoA | cytosol | - | WP_001272796.1 or (ESPG_RS13680 and ESPG_RS06140) | -
PGAMT: phosphoglucosamine mutase | D-Glucosamine 1-phosphate <-> D-Glucosamine 6-phosphate | cytosol | 5.4.2.10 | 656398.3.3999_3.peg | -
SGAT: Stearoyl-glycerol-3-phosphate O-acyltransferase | Glycerol 3-phosphate + Stearoyl-CoA (n-C18:0CoA) -> 1-octadecanoyl-sn-glycerol 3-phosphate + CoA | cytosol | - | WP_001272796.1 or (ESPG_RS06140 and ESPG_RS13680) | -
TDG3PACT: Tetradecanoyl-CoA(myristoyl)-glycerol-3-phosphate O-acyltransferase | Glycerol 3-phosphate + Tetradecanoyl-CoA (n-C14:0CoA) <-> 1-tetradecanoyl-sn-glycerol 3-phosphate + CoA | cytosol | - | WP_001272796.1 or (ESPG_RS06140 and ESPG_RS13680) | -
TDPAGTA: dTDP-4-amino-4,6-dideoxy-D-glucose transaminase | dTDP-4-dehydro-6-deoxy-alpha-D-glucose(2-) + L-glutamate -> 2-Oxoglutarate + dTDP-4-amino-4,6-dideoxy-D-galactose | cytosol | 2.6.1.59 | ESPG_RS01360 | -
TDPADGAT: dTDP-4-amino-4,6-dideoxy-D-glucose acetyltransferase | Acetyl-CoA + dTDP-4-amino-4,6-dideoxy-D-galactose -> CoA + dTDP-4-acetamido-4,6-dideoxy-D-galactose + H+ | cytosol | 2.3.1.210 | ESPG_RS01365 | -
TDPDRE: DTDP-4-Dehydrorhamnose 3, 5-Epimerase | dTDP-4-dehydro-6-deoxy-alpha-D-glucose(2-) -> dTDP-4-dehydro-6-deoxy-L-mannose(2-) | cytosol | 5.1.3.13 | WP_001100791.1 or ESPG_RS21450 | -
TECA5S140: myristoyl-lipoteichoic acid synthesis (n=24), linked, N-acetylglucosamine substituted | Myristoyllipoteichoic acid (n=24), linked, unsubstituted + 24 UDP-N-acetyl-alpha-D-glucosamine(2-) <-> 24 H+ + Myristoyllipoteichoic acid (n=24), linked, N-acetyl-D-glucosamine + 24 UDP | cytosol | 2.7.8.- | ESPG_RS01395 | -
TECA5S160: palmitoyl-lipoteichoic acid synthesis (n=24), linked, N-acetylglucosamine substituted | Palmitoyllipoteichoic acid (n=24), linked, unsubstituted + 24 UDP-N-acetyl-alpha-D-glucosamine(2-) <-> 24 H+ + Palmitoyllipoteichoic acid (n=24), linked, N-acetyl-D-glucosamine + 24 UDP | cytosol | 2.7.8.- | ESPG_RS01395 | -
TECA5S180: stearoyl-lipoteichoic acid synthesis (n=24), linked, N-acetylglucosamine substituted | Stearoyllipoteichoic acid (n=24), linked, unsubstituted + 24 UDP-N-acetyl-alpha-D-glucosamine(2-) <-> 24 H+ + Stearoyllipoteichoic acid (n=24), linked, N-acetyl-D-glucosamine + 24 UDP | cytosol | 2.7.8.- | ESPG_RS01395 | -
TECA5SAI15: anteisopentadecanoyl-lipoteichoic acid synthesis (n=24), linked, N-acetylglucosamine substituted | Anteisopentadecanoyllipoteichoic acid (n=24), linked, unsubstituted + 24 UDP-N-acetyl-alpha-D-glucosamine(2-) <-> Anteisopentadecanoyllipoteichoic acid (n=24), linked, N-acetyl-D-glucosamine + 24 H+ + 24 UDP | cytosol | 2.7.8.- | ESPG_RS01395 | -
TECA5SAI17: anteisoheptadecanoyl-lipoteichoic acid synthesis (n=24), linked, N-acetylglucosamine substituted | Anteisoheptadecanoyllipoteichoic acid (n=24), linked, unsubstituted + 24 UDP-N-acetyl-alpha-D-glucosamine(2-) <-> Anteisoheptadecanoyllipoteichoic acid (n=24), linked, N-acetyl-D-glucosamine + 24 H+ + 24 UDP | cytosol | 2.7.8.- | ESPG_RS01395 | -
TECA5SI14: isotetradecanoyl-lipoteichoic acid synthesis (n=24), linked, N-acetylglucosamine substituted | Isotetradecanoyllipoteichoic acid (n=24), linked, unsubstituted + 24 UDP-N-acetyl-alpha-D-glucosamine(2-) <-> 24 H+ + Isotetradecanoyllipoteichoic acid (n=24), linked, N-acetyl-D-glucosamine + 24 UDP | cytosol | 2.7.8.- | ESPG_RS01395 | -
TECA5SI15: isopentadecanoyl-lipoteichoic acid synthesis (n=24), linked, N-acetylglucosamine substituted | Isopentadecanoyllipoteichoic acid (n=24), linked, unsubstituted + 24 UDP-N-acetyl-alpha-D-glucosamine(2-) <-> 24 H+ + Isopentadecanoyllipoteichoic acid (n=24), linked, N-acetyl-D-glucosamine + 24 UDP | cytosol | 2.7.8.- | ESPG_RS01395 | -
TECA5SI16: isohexadecanoyl-lipoteichoic acid synthesis (n=24), linked, N-acetylglucosamine substituted | Isohexadecanoyllipoteichoic acid (n=24), linked, unsubstituted + 24 UDP-N-acetyl-alpha-D-glucosamine(2-) <-> 24 H+ + Isohexadecanoyllipoteichoic acid (n=24), linked, N-acetyl-D-glucosamine + 24 UDP | cytosol | 2.7.8.- | ESPG_RS01395 | -
TECA5SI17: isoheptadecanoyl-lipoteichoic acid synthesis (n=24), linked, N-acetylglucosamine substituted | Isoheptadecanoyllipoteichoic acid (n=24), linked, unsubstituted + 24 UDP-N-acetyl-alpha-D-glucosamine(2-) <-> 24 H+ + Isoheptadecanoyllipoteichoic acid (n=24), linked, N-acetyl-D-glucosamine + 24 UDP | cytosol | 2.7.8.- | ESPG_RS01395 | -
UAPGR: UDP-N-acetylenolpyruvoylglucosamine reductase | H+ + NADPH + UDP-N-acetyl-3-O-(1-carboxyvinyl)-D-glucosamine -> NADP+ + UDP-N-acetylmuramate | cytosol | 1.1.1.158 | WP_001016654.1 or ESPG_RS00415 | -
UAMAS: UDP-N-acetylmuramoyl-L-alanine synthetase | L-alanine + ATP + UDP-N-acetylmuramate -> ADP + H+ + phosphate + UDP-N-acetylmuramoyl-L-alanine | cytosol | 6.3.2.8 | ESPG_RS11855 or (WP_000030922.1 or WP_000919226.1) | -
UAMAGS: UDP-N-acetylmuramoyl-L-alanyl-D-glutamate synthetase | ATP + D-Glutamate + UDP-N-acetylmuramoyl-L-alanine -> ADP + H+ + phosphate + UDP-N-acetylmuramoyl-L-alanyl-D-glutamate | cytosol | 6.3.2.9 | ESPG_RS11840 | -
AMAGLL: UDP-N-acetylmuramoyl-L-alanyl-D-glutamate:L-lysine ligase | ATP + L-lysine + UDP-N-acetylmuramoyl-L-alanyl-D-glutamate <-> ADP + H+ + phosphate + UDP-N-acetylmuramoyl-L-alanyl-alpha-D-glutamyl-L-lysine | cytosol | - | ESPG_RS07060 or WP_000192752.1 | -
UAAGDS: UDP-N-acetylmuramoyl-L-alanyl-D-glutamyl-meso-2,6-diaminopimelate synthetase | meso-2,6-Diaminoheptanedioate + ATP + UDP-N-acetylmuramoyl-L-alanyl-D-glutamate -> ADP + H+ + phosphate + UDP-N-acetylmuramoyl-L-alanyl-D-gamma-glutamyl-meso-2,6-diaminopimelate | cytosol | 6.3.2.13 | ESPG_RS11825 | -
UGMDDS: UDP-N-acetylmuramoyl-L-alanyl-D-glutamyl-meso-2,6-diaminopimeloyl-D-alanyl-D-alanine synthetase | D-Alanyl-D-alanine + ATP + UDP-N-acetylmuramoyl-L-alanyl-D-gamma-glutamyl-meso-2,6-diaminopimelate -> ADP + H+ + phosphate + UDP-N-acetylmuramoyl-L-alanyl-D-glutamyl-meso-2,6-diaminopimeloyl-D-alanyl-D-alanine | cytosol | 6.3.2.15 | - | -
PAPPT3: phospho-N-acetylmuramoyl-pentapeptide-transferase (meso-2,6-diaminopimelate) | Undecaprenyl phosphate + UDP-N-acetylmuramoyl-L-alanyl-D-glutamyl-meso-2,6-diaminopimeloyl-D-alanyl-D-alanine -> Undecaprenyl-diphospho-N-acetylmuramoyl-L-alanyl-D-glutamyl-meso-2,6-diaminopimeloyl-D-alanyl-D-alanine + UMP | cytosol | 2.7.8.13 | ESPG_RS11835 or WP_000964131.1 | -
UAGPT3: UDP-N-acetylglucosamine-N-acetylmuramyl-(pentapeptide)pyrophosphoryl-undecaprenol N-acetylglucosamine transferase | UDP-N-acetyl-alpha-D-glucosamine(2-) + Undecaprenyl-diphospho-N-acetylmuramoyl-L-alanyl-D-glutamyl-meso-2,6-diaminopimeloyl-D-alanyl-D-alanine -> H+ + Undecaprenyl-diphospho-N-acetylmuramoyl-(N-acetylglucosamine)-L-ala-D-glu-meso-2,6-diaminopimeloyl-D-ala-D-ala + UDP | cytosol | 2.4.1.227 | ESPG_RS11850 or WP_000016562.1 | -
GLNSP3: glutamine synthetase (uaagmda) | ATP + Ammonium + Undecaprenyl-diphospho-N-acetylmuramoyl-(N-acetylglucosamine)-L-ala-D-glu-meso-2,6-diaminopimeloyl-D-ala-D-ala -> ADP + H+ + phosphate + Undecaprenyl-diphospho-N-acetylmuramoyl-(N-acetylglucosamine)-L-alanyl-D-glutaminyl-meso-2,6-diaminopimeloyl-D-alanyl-D-alanine | cytosol | 6.3.1.2 | ESPG_RS02110 | -
PEPGLY: Peptidoglycan subunit synthesis | Peptidoglycan polymer (n-1 subunits) + H+ + Undecaprenyl-diphospho-N-acetylmuramoyl-(N-acetylglucosamine)-L-ala-D-glu-meso-2,6-diaminopimeloyl-D-ala-D-ala -> Peptidoglycan polymer (n subunits) + CO2 + Undecaprenyl diphosphate | cytosol | - | ESPG_RS12240 or ESPG_RS04580 | -
UDCPDP: undecaprenyl-diphosphatase | H2O + Undecaprenyl diphosphate -> H+ + phosphate + Undecaprenyl phosphate | cytosol | 3.6.1.27 | WP_001305111.1 or WP_000892317.1 or ESPG_RS06150 | -
ACGAMT: UDP-N-acetylglucosamine:undecaprenylphosphate N-acetylglucosamine -1-phosphate transferase | UDP-N-acetyl-alpha-D-glucosamine(2-) + Undecaprenyl phosphate -> UMP + Undecaprenyl diphospho N-acetyl-glucosamine | cytosol | 2.7.8.33 | ESPG_RS01395 | -
PAPPT2: phospho-N-acetylmuramoyl-pentapeptide-transferase (gamma-glutamate) | UDP-N-acetylmuramoyl-L-alanyl-gamma-D-glutamyl-L-lysyl-D-alanyl-D-alanine + Undecaprenyl phosphate -> Undecaprenyl-diphospho-N-acetylmuramoyl-L-alanyl-gamma-D-glutamyl-L-lysyl-D-alanyl-D-alanine + UMP | cytosol | 2.7.8.13 | WP_000964131.1 or ESPG_RS11835 | -
UAGPT2: UDP-N-acetylglucosamine-N-acetylmuramyl-(pentapeptide)pyrophosphoryl-undecaprenol N-acetylglucosamine transferase | Undecaprenyl-diphospho-N-acetylmuramoyl-L-alanyl-gamma-D-glutamyl-L-lysyl-D-alanyl-D-alanine + UDP-N-acetyl-alpha-D-glucosamine(2-) -> H+ + Undecaprenyl-diphospho-N-acetylmuramoyl-(N-acetylglucosamine)-L-alanyl-gamma-D-glutamyl-L-lysyl-D-alanyl-D-alanine + UDP | cytosol | 2.4.1.227 | WP_000016562.1 or ESPG_RS11850 | -
GLNSP2: glutamine synthetase (uaaGgla) | ATP + Ammonium + Undecaprenyl-diphospho-N-acetylmuramoyl-(N-acetylglucosamine)-L-alanyl-gamma-D-glutamyl-L-lysyl-D-alanyl-D-alanine -> ADP + H+ + phosphate + Undecaprenyl-diphospho-N-acetylmuramoyl-(N-acetylglucosamine)-L-alanyl-D-isoglutaminyl-L-lysyl-D-alanyl-D-alanine | cytosol | 6.3.1.2 | ESPG_RS02110 | -
UDCPDPS: Undecaprenyl diphosphate synthase | Farnesyl diphosphate + 8 Isopentenyl diphosphate -> 8 Diphosphate + Undecaprenyl diphosphate | cytosol | 2.5.1.31 | ESPG_RS12355 | -
URFGTT | 2-Octaprenyl-6-methoxy-1,4-benzoquinone + S-Adenosyl-L-methionine -> 2-Octaprenyl-3-methyl-6-methoxy-1,4-benzoquinone + S-Adenosyl-L-homocysteine + H+ | cytosol | 2.1.1.- | 656398.3.4967_13.peg | -

Genes: ESPG_RS01395, ESPG_RS07060, WP_000192752.1, WP_000964131.1, ESPG_RS11835, ESPG_RS23905, WP_000372316.1, ESPG_RS23900, WP_000423737.1, ESPG_RS13475, ESPG_RS04690, 656398.3.4604_5_4.peg, ESPG_RS02110, WP_001272796.1, ESPG_RS13680, ESPG_RS06140, ESPG_RS12240, ESPG_RS04580, 656398.3.3999_3.peg, ESPG_RS01365, ESPG_RS01360, WP_001100791.1, ESPG_RS21450, ESPG_RS11825, WP_000016562.1, ESPG_RS11850, ESPG_RS11840, ESPG_RS11855, WP_000030922.1, WP_000919226.1, WP_001016654.1, ESPG_RS00415, WP_001305111.1, WP_000892317.1, ESPG_RS06150, ESPG_RS12355, 656398.3.4967_13.peg